SRR9219891.asm1 (Gibbons-Lab/2021_microbiome_course_data): Transport, Inner Membrane (part 2 of 3)
Organism: an organism or community that the file does not name
411 reactions and 330 genes.
The model file names no subsystems; reactions are grouped by the subsystem or pathway that their identifiers have in BiGG, VMH, KEGG or MetaCyc, so a group may be only a fragment of its pathway.

151. D-glucarate transport via proton symport, reversible (periplasm) (GLCRt2rpp)
   D-Glucarate [periplasm] + H+ [periplasm] → D-Glucarate [cytosol] + H+ [cytosol]
   Genes: k141_60_14 or k141_70_155 or k141_94_139 or k141_95_158

152. D-glucuronate transport via proton symport, reversible (periplasm) (GLCURt2rpp)
   D-Glucuronate [periplasm] + H+ [periplasm] → D-Glucuronate [cytosol] + H+ [cytosol]
   Genes: k141_62_55 or k141_94_165 or (k141_86_49 and k141_86_50)

153. D-glucose transport via ABC system (periplasm) (GLCabcpp), EC 3.6.3.17
   ATP [cytosol] + D-Glucose [periplasm] + H2O [cytosol] → ADP [cytosol] + D-Glucose [cytosol] + H+ [cytosol] + Phosphate [cytosol]
   Genes: (k141_28_79 and k141_28_80) or (k141_84_83 and k141_84_84 and k141_84_85)

154. D-glucose transport in via proton symport (periplasm) (GLCt2pp)
   D-Glucose [periplasm] + H+ [periplasm] → D-Glucose [cytosol] + H+ [cytosol]
   Genes: k141_40_62 or k141_61_126

155. L-glutamine transport via ABC system (periplasm) (GLNabcpp), EC 3.6.3.21
   ATP [cytosol] + L-Glutamine [periplasm] + H2O [cytosol] → ADP [cytosol] + L-Glutamine [cytosol] + H+ [cytosol] + Phosphate [cytosol]
   Genes: (k141_68_110 and k141_94_1) or (k141_117_63 and k141_117_64 and k141_117_65)

156. L-glutamate transport via ABC system (periplasm) (GLUabcpp), EC 3.6.3.21
   ATP [cytosol] + L-Glutamate [periplasm] + H2O [cytosol] → ADP [cytosol] + L-Glutamate [cytosol] + H+ [cytosol] + Phosphate [cytosol]
   Genes: (k141_52_84 and k141_52_85 and k141_52_86 and k141_52_88) or (k141_52_84 and k141_52_85 and k141_52_86 and k141_94_1) or (k141_94_1 and k141_94_2 and k141_94_3 and k141_94_4)

157. 4-aminobutyrate/glutamate antiport (periplasm) (GLUABUTt7pp)
   4-Aminobutanoate [cytosol] + L-Glutamate [periplasm] ⇌ 4-Aminobutanoate [periplasm] + L-Glutamate [cytosol]
   Genes: k141_96_2

158. 4-aminobutyrate transport in via proton symport (periplasm) (ABUTt2pp)
   4-Aminobutanoate [periplasm] + H+ [periplasm] → 4-Aminobutanoate [cytosol] + H+ [cytosol]
   Genes: k141_70_31

159. L-glutamate transport via proton symport, reversible (periplasm) (GLUt2rpp)
   L-Glutamate [periplasm] + H+ [periplasm] → L-Glutamate [cytosol] + H+ [cytosol]
   Genes: k141_44_1 or k141_76_163

160. Na+/glutamate symport (periplasm) (GLUt4pp)
   L-Glutamate [periplasm] + Sodium [periplasm] → L-Glutamate [cytosol] + Sodium [cytosol]
   Genes: k141_76_163 or k141_95_113

161. Glyceraldehyde facilitated diffusion (periplasm) (GLYALDtpp)
   D-Glyceraldehyde [periplasm] ⇌ D-Glyceraldehyde [cytosol]
   Genes: k141_62_73

162. Sn-Glycerol 2-phosphate transport via ABC system (periplasm) (GLYC2Pabcpp)
   ATP [cytosol] + Glycerol 2-phosphate [periplasm] + H2O [cytosol] → ADP [cytosol] + Glycerol 2-phosphate [cytosol] + H+ [cytosol] + Phosphate [cytosol]
   Genes: k141_28_77 and k141_28_78 and k141_28_79 and k141_28_80

163. Sn-Glycerol 3-phosphate transport via ABC system (periplasm) (GLYC3Pabcpp), EC 3.6.3.20
   ATP [cytosol] + Glycerol 3-phosphate [periplasm] + H2O [cytosol] → ADP [cytosol] + Glycerol 3-phosphate [cytosol] + H+ [cytosol] + Phosphate [cytosol]
   Genes: k141_28_77 and k141_28_78 and k141_28_79 and k141_28_80

164. Glycerol-3-phosphate : phosphate antiporter (periplasm) (GLYC3Pt6pp)
   Glycerol 3-phosphate [periplasm] + Phosphate [cytosol] → Glycerol 3-phosphate [cytosol] + Phosphate [periplasm]
   Genes: k141_60_7

165. D-glycerate transport via proton symport, reversible (periplasm) (GLYCAt2rpp)
   (R)-Glycerate [periplasm] + H+ [periplasm] → (R)-Glycerate [cytosol] + H+ [cytosol]
   Genes: k141_70_155 or k141_94_139

166. Glycolate transport via proton symport, reversible (periplasm) (GLYCLTt2rpp)
   Glycolate [periplasm] + H+ [periplasm] → Glycolate [cytosol] + H+ [cytosol]
   Genes: k141_100_35 or k141_95_65

167. Glycolate transport via sodium symport (periplasm) (GLYCLTt4pp)
   Glycolate [periplasm] + Sodium [periplasm] → Glycolate [cytosol] + Sodium [cytosol]
   Genes: k141_44_11

168. Glycerol transport via channel (periplasm) (GLYCtpp)
   Glycerol [cytosol] ⇌ Glycerol [periplasm]
   Genes: k141_62_73 (can also be spontaneous)

169. Guanine transport in via proton symport (periplasm) (GUAt2pp)
   Guanine [periplasm] + H+ [periplasm] → Guanine [cytosol] + H+ [cytosol]
   Genes: k141_61_71 or k141_95_114 or k141_95_135 or k141_95_180

170. Guanine transport via diffusion (periplasm) (GUAtpp)
   Guanine [periplasm] ⇌ Guanine [cytosol]
   Genes: k141_44_16 or k141_61_68 or k141_95_114

171. H2O transport via diffusion (periplasm) (H2Otpp)
   H2O [periplasm] ⇌ H2O [cytosol]
   Genes: k141_40_668 (can also be spontaneous)

172. H2s transport (periplasm) (H2St1pp)
   Hydrogen sulfide [cytosol] → Hydrogen sulfide [periplasm]
   Genes: none (spontaneous)

173. Hydrogen transport diffusion (periplasm) (H2tpp)
   Hydrogen [periplasm] ⇌ Hydrogen [cytosol]
   Genes: (k141_40_517 and k141_60_49) (can also be spontaneous)

174. S 3 Hydroxyacetylthio acid transport diffusion C40   periplasm (HAT40tpp)
   3 Hydroxy 4 acetylthiobutanoic acid [periplasm] ⇌ 3 Hydroxy 4 acetylthiobutanoic acid [cytosol]

175. 3-hydroxycinnamic acid transport via proton symport, reversible (periplasm) (HCINNMt2rpp)
   3-hydroxycinnamic acid [periplasm] + H+ [periplasm] → 3-hydroxycinnamic acid [cytosol] + H+ [cytosol]
   Genes: k141_22_139

176. Hexanoate transport via proton symport, reversible (periplasm) (HEXt2rpp)
   H+ [periplasm] + Hexanoate (n-C6:0) [periplasm] → H+ [cytosol] + Hexanoate (n-C6:0) [cytosol]
   Genes: k141_84_10

177. Mercury  Hg2  transport via diffusion  periplasm to cytoplasm (HG2tppi)
   Mercury charged 2 [periplasm] → Mercury charged 2 [cytosol]

178. L-histidine transport via ABC system (periplasm) (HISabcpp), EC 3.6.3.21
   ATP [cytosol] + H2O [cytosol] + L-Histidine [periplasm] → ADP [cytosol] + H+ [cytosol] + L-Histidine [cytosol] + Phosphate [cytosol]
   Genes: (k141_28_74 and k141_28_75 and k141_28_76) or (k141_60_71 and k141_60_72 and k141_60_73 and k141_60_74) or (k141_94_1 and k141_94_2 and k141_94_3 and k141_94_4)

179. L-histidine reversible transport via proton symport (periplasm) (HISt2rpp)
   H+ [periplasm] + L-Histidine [periplasm] → H+ [cytosol] + L-Histidine [cytosol]
   Genes: k141_28_55 or k141_76_3

180. L-homoserineserine efflux via proton symport (HOMt2pp)
   H+ [periplasm] + L-Homoserine [cytosol] → H+ [cytosol] + L-Homoserine [periplasm]
   Genes: k141_117_61 or k141_97_56

181. 3-(3-hydroxyphenyl)propionate transport via proton symport, reversible (periplasm) (HPPPNt2rpp)
   3-(3-hydroxy-phenyl)propionate [periplasm] + H+ [periplasm] → 3-(3-hydroxy-phenyl)propionate [cytosol] + H+ [cytosol]
   Genes: k141_22_139

182. Hypoxanthine transport in via proton symport (periplasm) (HXANt2pp)
   H+ [periplasm] + Hypoxanthine [periplasm] → H+ [cytosol] + Hypoxanthine [cytosol]
   Genes: k141_95_135 or k141_95_180

183. Hypoxanthine transport (periplasm) (HYXNtpp)
   Hypoxanthine [periplasm] ⇌ Hypoxanthine [cytosol]
   Genes: k141_44_16 or k141_61_68

184. Citrate transport via sodium symport  periplasm (ICITt4pp)
   Isocitrate [periplasm] + Sodium [periplasm] → Isocitrate [cytosol] + Sodium [cytosol]
   Genes: k141_97_77

185. Isocitrate transport in via proton symport (ICITt_kt)
   H+ [periplasm] + Isocitrate [periplasm] → H+ [cytosol] + Isocitrate [cytosol]
   Genes: k141_62_111

186. Isocitrate transport periplasm (ICITtupp)
   Isocitrate [periplasm] → Isocitrate [cytosol]
   Genes: k141_97_77

187. L-idonate transport via proton symport, reversible (periplasm) (IDONt2rpp), EC 3.6.3
   H+ [periplasm] + L-Idonate [periplasm] → H+ [cytosol] + L-Idonate [cytosol]
   Genes: k141_50_14

188. Indole transport via proton symport, irreversible (periplasm) (INDOLEt2pp)
   H+ [periplasm] + Indole [periplasm] → H+ [cytosol] + Indole [cytosol]
   Genes: k141_22_41 or (k141_22_41 and k141_28_5) or (k141_94_223 and k141_94_7) or (k141_94_6 and k141_94_7) or (k141_94_223 and k141_94_6 and k141_94_7)

189. Indole transport via proton symport, reversible (periplasm) (INDOLEt2rpp)
   H+ [periplasm] + Indole [periplasm] → H+ [cytosol] + Indole [cytosol]
   Genes: k141_94_107

190. Na+/myo-inositol symporter (periplasm) (INOSTt4pp)
   Myo-Inositol [periplasm] + Sodium [periplasm] → Myo-Inositol [cytosol] + Sodium [cytosol]
   Genes: k141_95_150

191. Isethionate transport via ABC system (periplasm) (ISETACabcpp)
   ATP [cytosol] + H2O [cytosol] + Isethionic acid [periplasm] → ADP [cytosol] + H+ [cytosol] + Isethionic acid [cytosol] + Phosphate [cytosol]
   Genes: k141_22_133 or k141_40_546 or (k141_22_132 and k141_22_133) or (k141_40_546 and k141_40_549) or (k141_22_132 and k141_22_133 and k141_22_134) or (k141_40_546 and k141_40_548 and k141_40_549)

192. L-alanyl-D-glutamate transport in via proton symport (periplasm) (LALADGLUtpp)
   L-alanine-D-glutamate [periplasm] + H+ [periplasm] → L-alanine-D-glutamate [cytosol] + H+ [cytosol]
   Genes: k141_111_96 or k141_28_30 or k141_52_41 or k141_79_13

193. L-alanyl-L-glutamate transport in via proton symport (periplasm) (LALALGLUtpp)
   L-alanine-L-glutamate [periplasm] + H+ [periplasm] → L-alanine-L-glutamate [cytosol] + H+ [cytosol]
   Genes: k141_111_96 or k141_28_30 or k141_52_41 or k141_79_13

194. Lipoate transport via proton symport (periplasm) (LIPOt2pp)
   H+ [periplasm] + Lipoate [periplasm] → H+ [cytosol] + Lipoate [cytosol]

195. L-Lyxose transport via proton symport (periplasm) (LYXt2pp)
   H+ [periplasm] + L-Lyxose [periplasm] → H+ [cytosol] + L-Lyxose [cytosol]
   Genes: k141_62_53

196. L-lactate reversible transport via proton symport (periplasm) (L_LACt2rpp)
   H+ [periplasm] + L-Lactate [periplasm] → H+ [cytosol] + L-Lactate [cytosol]
   Genes: k141_100_35 or k141_95_65

197. D-Malate transport via proton symport (2 H) (periplasm) (MALDt2_2pp)
   2 H+ [periplasm] + D-Malate [periplasm] → 2 H+ [cytosol] + D-Malate [cytosol]
   Genes: k141_15_12

198. Maltohexaose transport via ABC system (periplasm) (MALTHXabcpp)
   ATP [cytosol] + H2O [cytosol] + Maltohexaose [periplasm] → ADP [cytosol] + H+ [cytosol] + Maltohexaose [cytosol] + Phosphate [cytosol]
   Genes: k141_44_58 and k141_44_59 and k141_44_60 and k141_44_61

199. Maltopentaose transport via ABC system (periplasm) (MALTPTabcpp)
   ATP [cytosol] + H2O [cytosol] + Maltopentaose [periplasm] → ADP [cytosol] + H+ [cytosol] + Maltopentaose [cytosol] + Phosphate [cytosol]
   Genes: k141_44_58 and k141_44_59 and k141_44_60 and k141_44_61

200. Maltotriose transport via ABC system (periplasm) (MALTTRabcpp), EC 3.6.3
   ATP [cytosol] + H2O [cytosol] + Maltotriose [periplasm] → ADP [cytosol] + H+ [cytosol] + Maltotriose [cytosol] + Phosphate [cytosol]
   Genes: k141_44_58 and k141_44_59 and k141_44_60 and k141_44_61

201. Maltotetraose transport via ABC system (periplasm) (MALTTTRabcpp), EC 3.6.3
   ATP [cytosol] + H2O [cytosol] + Maltotetraose [periplasm] → ADP [cytosol] + H+ [cytosol] + Maltotetraose [cytosol] + Phosphate [cytosol]
   Genes: k141_44_58 and k141_44_59 and k141_44_60 and k141_44_61

202. Maltose transport via ABC system (periplasm) (MALTabcpp), EC 3.6.3.19
   ATP [cytosol] + H2O [cytosol] + Maltose [periplasm] → ADP [cytosol] + H+ [cytosol] + Maltose [cytosol] + Phosphate [cytosol]
   Genes: k141_44_58 and k141_44_59 and k141_44_60 and k141_44_61

203. Malate transport via proton symport (2 H) (periplasm) (MALt2_2pp)
   2 H+ [periplasm] + L-Malate [periplasm] → 2 H+ [cytosol] + L-Malate [cytosol]
   Genes: k141_15_12

204. Malate transport via proton symport (3 H) (periplasm) (MALt2_3pp)
   3 H+ [periplasm] + L-Malate [periplasm] → 3 H+ [cytosol] + L-Malate [cytosol]
   Genes: k141_73_5 or k141_86_114

205. Mannose-6-phosphate transport via phosphate antiport (periplasm) (MAN6Pt6_2pp)
   D-Mannose 6-phosphate [periplasm] + 2 Phosphate [cytosol] → D-Mannose 6-phosphate [cytosol] + 2 Phosphate [periplasm]
   Genes: k141_95_137

206. Methanol reversible transport via diffusion (periplasm) (MEOHtrpp)
   Methanol [periplasm] ⇌ Methanol [cytosol]
   Genes: none (spontaneous)

207. D-methionine transport via ABC system (periplasm) (METDabcpp)
   ATP [cytosol] + H2O [cytosol] + D-Methionine [periplasm] → ADP [cytosol] + H+ [cytosol] + D-Methionine [cytosol] + Phosphate [cytosol]
   Genes: (k141_102_92 and k141_102_93) or (k141_102_91 and k141_102_92 and k141_102_93)

208. 1-O-methyl-Beta-D-glucuronate transport via proton symport (periplasm) (METGLCURt2pp)
   H+ [periplasm] + 1-O-methyl-Beta-D-glucuronate [periplasm] → H+ [cytosol] + 1-O-methyl-Beta-D-glucuronate [cytosol]
   Genes: k141_111_78

209. L-methionine S-oxide transport via ABC system (periplasm) (METSOX1abcpp)
   ATP [cytosol] + H2O [cytosol] + L-Methionine Sulfoxide [periplasm] → ADP [cytosol] + H+ [cytosol] + L-Methionine Sulfoxide [cytosol] + Phosphate [cytosol]

210. L-methionine R-oxide transport via ABC system (periplasm) (METSOX2abcpp)
   ATP [cytosol] + H2O [cytosol] + L-methionine-R-sulfoxide [periplasm] → ADP [cytosol] + H+ [cytosol] + L-methionine-R-sulfoxide [cytosol] + Phosphate [cytosol]

211. Magnesium transport in via proton symport (periplasm) (MGt2pp)
   H+ [periplasm] + Magnesium [periplasm] → H+ [cytosol] + Magnesium [cytosol]
   Genes: k141_97_48

212. S-methylmethionine permease (periplasm) (MMETt2pp)
   H+ [periplasm] + S-Methyl-L-methionine [periplasm] → H+ [cytosol] + S-Methyl-L-methionine [cytosol]
   Genes: k141_84_77

213. Methanesulfonate transport via ABC system (periplasm) (MSO3abcpp)
   ATP [cytosol] + H2O [cytosol] + Methanesulfonate [periplasm] → ADP [cytosol] + H+ [cytosol] + Methanesulfonate [cytosol] + Phosphate [cytosol]
   Genes: k141_22_133 or k141_40_546 or (k141_22_132 and k141_22_133) or (k141_40_546 and k141_40_549) or (k141_22_132 and k141_22_133 and k141_22_134) or (k141_40_546 and k141_40_548 and k141_40_549)

214. Passive diffusion (M_XYLtpp)
   M-Xylene [periplasm] ⇌ M-Xylene [cytosol]

215. Nicotinic acid transport via proton symport  periplasm (NACt1pp)
   H+ [periplasm] + Nicotinate [periplasm] → H+ [cytosol] + Nicotinate [cytosol]
   Genes: k141_60_14

216. Ammonia transport out via proton antiport (NH4t3pp)
   H+ [periplasm] + Ammonium [cytosol] → H+ [cytosol] + Ammonium [periplasm]
   Genes: k141_40_281

217. NMN permease (periplasm) (NMNPtpp)
   NMN [periplasm] → NMN [cytosol]
   Genes: k141_117_123

218. Nitrate transport via ABC system (periplasm) (NO3abcpp), EC 3.6.3.26
   ATP [cytosol] + H2O [cytosol] + Nitrate [periplasm] → ADP [cytosol] + H+ [cytosol] + Nitrate [cytosol] + Phosphate [cytosol]
   Genes: k141_22_133 or (k141_22_132 and k141_22_133) or (k141_22_133 and k141_40_548)

219. Nitrate transport in via proton symport (periplasm) (NO3t2pp)
   H+ [periplasm] + Nitrate [periplasm] → H+ [cytosol] + Nitrate [cytosol]
   Genes: k141_96_17

220. Oxaloacetate transport via proton symport 2 H  periplasm (OAAt2_2pp)
   2 H+ [periplasm] + Oxaloacetate [periplasm] → 2 H+ [cytosol] + Oxaloacetate [cytosol]
   Genes: k141_15_12

221. Orotate transport via proton symport (2 H) (periplasm) (OROTt2_2pp)
   2 H+ [periplasm] + Orotate [periplasm] → 2 H+ [cytosol] + Orotate [cytosol]
   Genes: k141_15_12

222. Phosphatidate transport via ABC system (n-C12:0, periplasm) (PA120abcpp)
   ATP [cytosol] + H2O [cytosol] + 1,2-didodecanoyl-sn-glycerol 3-phosphate [cytosol] → ADP [cytosol] + H+ [cytosol] + 1,2-didodecanoyl-sn-glycerol 3-phosphate [periplasm] + Phosphate [cytosol]
   Genes: k141_40_625

223. Phosphatidate transport via ABC system (n-C14:0, periplasm) (PA140abcpp)
   ATP [cytosol] + H2O [cytosol] + 1,2-ditetradecanoyl-sn-glycerol 3-phosphate [cytosol] → ADP [cytosol] + H+ [cytosol] + 1,2-ditetradecanoyl-sn-glycerol 3-phosphate [periplasm] + Phosphate [cytosol]
   Genes: k141_40_625

224. Phosphatidate transport via ABC system (n-C14:1, periplasm) (PA141abcpp)
   ATP [cytosol] + H2O [cytosol] + 1,2-ditetradec-7-enoyl-sn-glycerol 3-phosphate [cytosol] → ADP [cytosol] + H+ [cytosol] + 1,2-ditetradec-7-enoyl-sn-glycerol 3-phosphate [periplasm] + Phosphate [cytosol]
   Genes: k141_40_625

225. Phosphatidate transport via ABC system (n-C16:0, periplasm) (PA160abcpp)
   ATP [cytosol] + H2O [cytosol] + 1,2-dihexadecanoyl-sn-glycerol 3-phosphate [cytosol] → ADP [cytosol] + H+ [cytosol] + 1,2-dihexadecanoyl-sn-glycerol 3-phosphate [periplasm] + Phosphate [cytosol]
   Genes: k141_40_625

226. Phosphatidate transport via ABC system (n-C16:1, periplasm) (PA161abcpp)
   ATP [cytosol] + H2O [cytosol] + 1,2-dihexadec-9-enoyl-sn-glycerol 3-phosphate [cytosol] → ADP [cytosol] + H+ [cytosol] + 1,2-dihexadec-9-enoyl-sn-glycerol 3-phosphate [periplasm] + Phosphate [cytosol]
   Genes: k141_40_625

227. Phosphatidate transport via ABC system (n-C18:0, periplasm) (PA180abcpp)
   ATP [cytosol] + H2O [cytosol] + 1,2-dioctadecanoyl-sn-glycerol 3-phosphate [cytosol] → ADP [cytosol] + H+ [cytosol] + 1,2-dioctadecanoyl-sn-glycerol 3-phosphate [periplasm] + Phosphate [cytosol]
   Genes: k141_40_625

228. Phosphatidate transport via ABC system (n-C18:1, periplasm) (PA181abcpp)
   ATP [cytosol] + H2O [cytosol] + 1,2-dioctadec-11-enoyl-sn-glycerol 3-phosphate [cytosol] → ADP [cytosol] + H+ [cytosol] + 1,2-dioctadec-11-enoyl-sn-glycerol 3-phosphate [periplasm] + Phosphate [cytosol]
   Genes: k141_40_625

229. Phenylacetic acid transport via sodium symport MSF (PACt3)
   Sodium [periplasm] + Phenylacetic acid [periplasm] ⇌ Sodium [cytosol] + Phenylacetic acid [cytosol]
   Genes: k141_44_11

230. Phosphatidylethanolamine transport via ABC system (n-C12:0, periplasm) (PE120abcpp)
   ATP [cytosol] + H2O [cytosol] + Phosphatidylethanolamine (didodecanoyl, n-C12:0) [cytosol] → ADP [cytosol] + H+ [cytosol] + Phosphatidylethanolamine (didodecanoyl, n-C12:0) [periplasm] + Phosphate [cytosol]
   Genes: k141_40_625

231. Phosphatidylethanolamine transport via ABC system (n-C14:0, periplasm) (PE140abcpp)
   ATP [cytosol] + H2O [cytosol] + Phosphatidylethanolamine (ditetradecanoyl, n-C14:0) [cytosol] → ADP [cytosol] + H+ [cytosol] + Phosphatidylethanolamine (ditetradecanoyl, n-C14:0) [periplasm] + Phosphate [cytosol]
   Genes: k141_40_625

232. Phosphatidylethanolamine transport via ABC system (n-C14:1, periplasm) (PE141abcpp)
   ATP [cytosol] + H2O [cytosol] + Phosphatidylethanolamine (ditetradec-7-enoyl, n-C14:1) [cytosol] → ADP [cytosol] + H+ [cytosol] + Phosphatidylethanolamine (ditetradec-7-enoyl, n-C14:1) [periplasm] + Phosphate [cytosol]
   Genes: k141_40_625

233. Phosphatidylethanolamine transport via ABC system (n-C16:0, periplasm) (PE160abcpp)
   ATP [cytosol] + H2O [cytosol] + Phosphatidylethanolamine (dihexadecanoyl, n-C16:0) [cytosol] → ADP [cytosol] + H+ [cytosol] + Phosphatidylethanolamine (dihexadecanoyl, n-C16:0) [periplasm] + Phosphate [cytosol]
   Genes: k141_40_625

234. Phosphatidylethanolamine transport via ABC system (n-C16:1, periplasm) (PE161abcpp)
   ATP [cytosol] + H2O [cytosol] + Phosphatidylethanolamine (dihexadec-9enoyl, n-C16:1) [cytosol] → ADP [cytosol] + H+ [cytosol] + Phosphatidylethanolamine (dihexadec-9enoyl, n-C16:1) [periplasm] + Phosphate [cytosol]
   Genes: k141_40_625

235. Phosphatidylethanolamine transport via ABC system (n-C18:0, periplasm) (PE180abcpp)
   ATP [cytosol] + H2O [cytosol] + Phosphatidylethanolamine (dioctadecanoyl, n-C18:0) [cytosol] → ADP [cytosol] + H+ [cytosol] + Phosphatidylethanolamine (dioctadecanoyl, n-C18:0) [periplasm] + Phosphate [cytosol]
   Genes: k141_40_625

236. Phosphatidylethanolamine transport via ABC system (n-C18:1, periplasm) (PE181abcpp)
   ATP [cytosol] + H2O [cytosol] + Phosphatidylethanolamine (dioctadec-11-enoyl, n-C18:1) [cytosol] → ADP [cytosol] + H+ [cytosol] + Phosphatidylethanolamine (dioctadec-11-enoyl, n-C18:1) [periplasm] + Phosphate [cytosol]
   Genes: k141_40_625

237. Phosphoenolpyruvate phosphate antiporter periplasm (PEPt6pp)
   Phosphoenolpyruvate [periplasm] + Phosphate [cytosol] → Phosphoenolpyruvate [cytosol] + Phosphate [periplasm]
   Genes: k141_60_7

238. N-Acetyl-D-glucosamine transport via PEP:Pyr PTS  (periplasm) (ACGAptspp)
   N-Acetyl-D-glucosamine [periplasm] + Phosphoenolpyruvate [cytosol] → N-Acetyl-D-glucosamine 6-phosphate [cytosol] + Pyruvate [cytosol]
   Genes: (k141_52_70 and k141_60_167) or (k141_40_407 and k141_60_167 and k141_60_169) or (k141_52_70 and k141_60_167 and k141_60_168) or (k141_40_407 and k141_60_167 and k141_60_168 and k141_60_169)

239. N-acetyl-D-mannosamine transport via PTS  (periplasm) (ACMANAptspp)
   N-Acetyl-D-mannosamine [periplasm] + Phosphoenolpyruvate [cytosol] → N-Acetyl-D-mannosamine 6-phosphate [cytosol] + Pyruvate [cytosol]
   Genes: (k141_111_313 and k141_111_314 and k141_111_315 and k141_60_167) or (k141_111_313 and k141_111_314 and k141_111_315 and k141_60_167 and k141_60_168)

240. N-acetylmuramate transport via PEP:Pyr PTS (periplasm) (ACMUMptspp)
   N-Acetylmuramate [periplasm] + Phosphoenolpyruvate [cytosol] → N-acetylmuramate 6-phosphate [cytosol] + Pyruvate [cytosol]
   Genes: (k141_60_167 and k141_60_168 and k141_60_169) or (k141_60_167 and k141_60_168 and k141_60_169 and k141_60_179)

241. Arbutin transport via PEP:Pyr PTS (periplasm) (ARBTptspp)
   Arbutin [periplasm] + Phosphoenolpyruvate [cytosol] → Arbutin 6-phosphate [cytosol] + Pyruvate [cytosol]
   Genes: (k141_60_167 and k141_60_168 and k141_95_187) or (k141_60_167 and k141_60_168 and k141_95_188)

242. L-ascorbate transport via PEP:Pyr PTS (periplasm) (ASCBptspp)
   L-Ascorbate [periplasm] + Phosphoenolpyruvate [cytosol] → L-ascorbate-6-phosphate [cytosol] + Pyruvate [cytosol]
   Genes: (k141_60_167 and k141_60_168 and k141_86_59 and k141_86_60) or (k141_60_167 and k141_60_168 and k141_86_59 and k141_86_60 and k141_86_61)

243. Cellobiose transport via PEPPyr PTS (CELBpts)
   Cellobiose [extracellular space] + Phosphoenolpyruvate [cytosol] → 6-Phospho-beta-D-glucosyl-(1,4)-D-glucose [cytosol] + Pyruvate [cytosol]
   Genes: k141_60_168 or (k141_111_239 and k141_60_168) or (k141_111_238 and k141_111_240 and k141_60_168) or (k141_111_239 and k141_111_240 and k141_60_168) or (k141_60_167 and k141_60_168 and k141_95_188) or (k141_111_238 and k141_111_239 and k141_111_240 and k141_60_168) or (k141_111_238 and k141_111_239 and k141_111_240 and k141_60_167 and k141_60_168)

244. Chitobiose transport via PEP:Pyr PTS (periplasm) (CHTBSptspp)
   N,N'-diacetylchitobiose [periplasm] + Phosphoenolpyruvate [cytosol] → Diacetylchitobiose-6-phosphate [cytosol] + Pyruvate [cytosol]
   Genes: k141_60_168 or (k141_111_238 and k141_111_239 and k141_111_240 and k141_60_167 and k141_60_168)

245. Fructose transport via PEP:Pyr PTS (f6p generating) (periplasm) (FRUpts2pp)
   D-Fructose [periplasm] + Phosphoenolpyruvate [cytosol] → D-Fructose 6-phosphate [cytosol] + Pyruvate [cytosol]
   Genes: (k141_111_313 and k141_111_314 and k141_111_315 and k141_60_167) or (k141_111_313 and k141_111_314 and k141_111_315 and k141_60_167 and k141_60_168)

246. D-fructose transport via PEP:Pyr PTS (periplasm) (FRUptspp)
   D-Fructose [periplasm] + Phosphoenolpyruvate [cytosol] → D-Fructose 1-phosphate [cytosol] + Pyruvate [cytosol]
   Genes: (k141_60_168 and k141_84_67) or (k141_60_167 and k141_84_65 and k141_84_67) or (k141_60_167 and k141_60_168 and k141_84_65 and k141_84_67)

247. Galactitol transport via PEP:Pyr PTS (periplasm) (GALTptspp)
   Galactitol [periplasm] + Phosphoenolpyruvate [cytosol] → Galactitol 1-phosphate [cytosol] + Pyruvate [cytosol]
   Genes: (k141_60_167 and k141_60_168 and k141_84_139 and k141_84_140) or (k141_60_167 and k141_60_168 and k141_84_139 and k141_84_140 and k141_84_141)

248. D-glucosamine transport via PEP:Pyr PTS (periplasm) (GAMptspp)
   D-Glucosamine [periplasm] + Phosphoenolpyruvate [cytosol] → D-Glucosamine 6-phosphate [cytosol] + Pyruvate [cytosol]
   Genes: (k141_111_313 and k141_111_314 and k141_111_315 and k141_60_167) or (k141_111_313 and k141_111_314 and k141_111_315 and k141_60_167 and k141_60_168)

249. D-glucose transport via PEP:Pyr PTS (periplasm) (GLCptspp)
   D-Glucose [periplasm] + Phosphoenolpyruvate [cytosol] → D-Glucose 6-phosphate [cytosol] + Pyruvate [cytosol]
   Genes: (k141_60_167 and k141_60_169) or (k141_40_407 and k141_60_167 and k141_60_169) or (k141_60_167 and k141_60_168 and k141_60_169) or (k141_111_313 and k141_111_314 and k141_111_315 and k141_60_167) or (k141_111_83 and k141_60_167 and k141_60_168 and k141_60_169) or (k141_40_407 and k141_60_167 and k141_60_168 and k141_60_169) or (k141_111_313 and k141_111_314 and k141_111_315 and k141_60_167 and k141_60_168)

250. Maltose transport via PEP:Pyr PTS (periplasm) (MALTptspp)
   Maltose [periplasm] + Phosphoenolpyruvate [cytosol] → Maltose 6'-phosphate [cytosol] + Pyruvate [cytosol]
   Genes: (k141_60_167 and k141_60_169) or (k141_60_167 and k141_60_168 and k141_60_169) or (k141_111_83 and k141_60_167 and k141_60_168 and k141_60_169)

251. 2-O-alpha-mannosyl-D-glycerate transport via PEP:Pyr PTS (periplasm) (MANGLYCptspp)
   2(alpha-D-Mannosyl)-D-glycerate [periplasm] + Phosphoenolpyruvate [cytosol] → 2(alpha-D-Mannosyl-6-phosphate)-D-glycerate [cytosol] + Pyruvate [cytosol]
   Genes: k141_52_14 and k141_60_167 and k141_60_168

252. D-mannose transport via PEP:Pyr PTS (periplasm) (MANptspp)
   D-Mannose [periplasm] + Phosphoenolpyruvate [cytosol] → D-Mannose 6-phosphate [cytosol] + Pyruvate [cytosol]
   Genes: (k141_111_313 and k141_111_314 and k141_111_315 and k141_60_167) or (k141_111_313 and k141_111_314 and k141_111_315 and k141_60_167 and k141_60_168)

253. Mannitol transport via PEP:Pyr PTS (periplasm) (MNLptspp)
   D-Mannitol [periplasm] + Phosphoenolpyruvate [cytosol] → D-Mannitol 1-phosphate [cytosol] + Pyruvate [cytosol]
   Genes: (k141_60_167 and k141_95_58) or (k141_60_167 and k141_60_168 and k141_95_58) or (k141_60_167 and k141_60_168 and k141_61_116 and k141_61_117) or (k141_60_167 and k141_60_168 and k141_70_67 and k141_70_68 and k141_70_69)

254. D-sorbitol transport via PEP:Pyr PTS (periplasm) (SBTptspp)
   Phosphoenolpyruvate [cytosol] + D-Sorbitol [periplasm] → Pyruvate [cytosol] + D-Sorbitol 6-phosphate [cytosol]
   Genes: k141_60_167 and k141_60_168 and k141_70_67 and k141_70_68 and k141_70_69

255. Sucrose transport via PEP:Pyr  (periplasm) (SUCptspp)
   Phosphoenolpyruvate [cytosol] + Sucrose [periplasm] → Pyruvate [cytosol] + Sucrose 6-phosphate [cytosol]
   Genes: k141_70_140 or (k141_60_167 and k141_60_168 and k141_60_169) or (k141_60_167 and k141_60_168 and k141_60_169 and k141_60_179)

256. D Tagatose transport via PEPPyr PTS periplasm (TAGptspp)
   Phosphoenolpyruvate [cytosol] + D-Tagatose [periplasm] → Pyruvate [cytosol] + D-Tagatose-1-phosphate [cytosol]
   Genes: k141_60_168 and k141_84_65 and k141_84_67

257. Trehalose transport via PEP:Pyr PTS (periplasm) (TREptspp), EC 2.7.1.69
   Phosphoenolpyruvate [cytosol] + Trehalose [periplasm] → Pyruvate [cytosol] + Alpha,alpha'-Trehalose 6-phosphate [cytosol]
   Genes: (k141_60_167 and k141_60_168 and k141_60_169) or (k141_60_167 and k141_60_169 and k141_86_12) or (k141_60_167 and k141_60_168 and k141_60_169 and k141_86_12)

258. Phosphatidylglycerol transport via ABC system (n-C12:0, periplasm) (PG120abcpp)
   ATP [cytosol] + H2O [cytosol] + Phosphatidylglycerol (didodecanoyl, n-C12:0) [cytosol] → ADP [cytosol] + H+ [cytosol] + Phosphatidylglycerol (didodecanoyl, n-C12:0) [periplasm] + Phosphate [cytosol]
   Genes: k141_40_625

259. Phosphatidylglycerol transport via ABC system (n-C14:0, periplasm) (PG140abcpp)
   ATP [cytosol] + H2O [cytosol] + Phosphatidylglycerol (ditetradecanoyl, n-C14:0) [cytosol] → ADP [cytosol] + H+ [cytosol] + Phosphatidylglycerol (ditetradecanoyl, n-C14:0) [periplasm] + Phosphate [cytosol]
   Genes: k141_40_625

260. Phosphatidylglycerol transport via ABC system (n-C14:1, periplasm) (PG141abcpp)
   ATP [cytosol] + H2O [cytosol] + Phosphatidylglycerol (ditetradec-7-enoyl, n-C14:1) [cytosol] → ADP [cytosol] + H+ [cytosol] + Phosphatidylglycerol (ditetradec-7-enoyl, n-C14:1) [periplasm] + Phosphate [cytosol]
   Genes: k141_40_625

261. Phosphatidylglycerol transport via ABC system (n-C16:0, periplasm) (PG160abcpp)
   ATP [cytosol] + H2O [cytosol] + Phosphatidylglycerol (dihexadecanoyl, n-C16:0) [cytosol] → ADP [cytosol] + H+ [cytosol] + Phosphatidylglycerol (dihexadecanoyl, n-C16:0) [periplasm] + Phosphate [cytosol]
   Genes: k141_40_625

262. Phosphatidylglycerol transport via ABC system (n-C16:1, periplasm) (PG161abcpp)
   ATP [cytosol] + H2O [cytosol] + Phosphatidylglycerol (dihexadec-9-enoyl, n-C16:1) [cytosol] → ADP [cytosol] + H+ [cytosol] + Phosphatidylglycerol (dihexadec-9-enoyl, n-C16:1) [periplasm] + Phosphate [cytosol]
   Genes: k141_40_625

263. Phosphatidylglycerol transport via ABC system (n-C18:0, periplasm) (PG180abcpp)
   ATP [cytosol] + H2O [cytosol] + Phosphatidylglycerol (dioctadecanoyl, n-C18:0) [cytosol] → ADP [cytosol] + H+ [cytosol] + Phosphatidylglycerol (dioctadecanoyl, n-C18:0) [periplasm] + Phosphate [cytosol]
   Genes: k141_40_625

264. Phosphatidylglycerol transport via ABC system (n-C18:1, periplasm) (PG181abcpp)
   ATP [cytosol] + H2O [cytosol] + Phosphatidylglycerol (dioctadec-11-enoyl, n-C18:1) [cytosol] → ADP [cytosol] + H+ [cytosol] + Phosphatidylglycerol (dioctadec-11-enoyl, n-C18:1) [periplasm] + Phosphate [cytosol]
   Genes: k141_40_625

265. Phosphatidylglycerophosphate transport via ABC system (n-C12:0, periplasm) (PGP120abcpp)
   ATP [cytosol] + H2O [cytosol] + Phosphatidylglycerophosphate (didodecanoyl, n-C12:0) [cytosol] → ADP [cytosol] + H+ [cytosol] + Phosphatidylglycerophosphate (didodecanoyl, n-C12:0) [periplasm] + Phosphate [cytosol]
   Genes: k141_40_625

266. Phosphatidylglycerophosphate transport via ABC system (n-C14:0, periplasm) (PGP140abcpp)
   ATP [cytosol] + H2O [cytosol] + Phosphatidylglycerophosphate (ditetradecanoyl, n-C14:0) [cytosol] → ADP [cytosol] + H+ [cytosol] + Phosphatidylglycerophosphate (ditetradecanoyl, n-C14:0) [periplasm] + Phosphate [cytosol]
   Genes: k141_40_625

267. Phosphatidylglycerophosphate transport via ABC system (n-C14:1, periplasm) (PGP141abcpp)
   ATP [cytosol] + H2O [cytosol] + Phosphatidylglycerophosphate (ditetradec-7-enoyl, n-C14:1) [cytosol] → ADP [cytosol] + H+ [cytosol] + Phosphatidylglycerophosphate (ditetradec-7-enoyl, n-C14:1) [periplasm] + Phosphate [cytosol]
   Genes: k141_40_625

268. Phosphatidylglycerophosphate transport via ABC system (n-C16:0, periplasm) (PGP160abcpp)
   ATP [cytosol] + H2O [cytosol] + Phosphatidylglycerophosphate (dihexadecanoyl, n-C16:0) [cytosol] → ADP [cytosol] + H+ [cytosol] + Phosphatidylglycerophosphate (dihexadecanoyl, n-C16:0) [periplasm] + Phosphate [cytosol]
   Genes: k141_40_625

269. Phosphatidylglycerophosphate transport via ABC system (n-C16:1, periplasm) (PGP161abcpp)
   ATP [cytosol] + H2O [cytosol] + Phosphatidylglycerophosphate (dihexadec-9-enoyl, n-C16:1) [cytosol] → ADP [cytosol] + H+ [cytosol] + Phosphatidylglycerophosphate (dihexadec-9-enoyl, n-C16:1) [periplasm] + Phosphate [cytosol]
   Genes: k141_40_625

270. Phosphatidylglycerophosphate transport via ABC system (n-C18:0, periplasm) (PGP180abcpp)
   ATP [cytosol] + H2O [cytosol] + Phosphatidylglycerophosphate (dioctadecanoyl, n-C18:0) [cytosol] → ADP [cytosol] + H+ [cytosol] + Phosphatidylglycerophosphate (dioctadecanoyl, n-C18:0) [periplasm] + Phosphate [cytosol]
   Genes: k141_40_625

271. Phosphatidylglycerophosphate transport via ABC system (n-C18:1, periplasm) (PGP181abcpp)
   ATP [cytosol] + H2O [cytosol] + Phosphatidylglycerophosphate (dioctadec-11-enoyl, n-C18:1) [cytosol] → ADP [cytosol] + H+ [cytosol] + Phosphatidylglycerophosphate (dioctadec-11-enoyl, n-C18:1) [periplasm] + Phosphate [cytosol]
   Genes: k141_40_625